Pantothenate and CoA biosynthesis in Prevotella melaninogenica
Subsystem of 28132.5 (emmamglass/PATHGENN), a genome-scale metabolic model of Prevotella melaninogenica. It holds 10 reactions and 9 genes.
The model file names no subsystems; reactions are grouped by the subsystem or pathway that their identifiers have in BiGG, VMH, KEGG or MetaCyc, so a group may be only a fragment of its pathway.
Gene identifiers with a prefix, such as sdz:Asd1617_00381, appear to be sequence matches in KEGG and can belong to other species.

reaction | equation | compartment | EC | gene rule | PMID
(R)-Pantoate:NADP+ 2-oxidoreductase | Pantoate + NADP ⇌ 2-Dehydropantoate + NADPH + H+ | cytosol | 1.1.1.169 | sdz:Asd1617_00381 or hyp:A0257_21400 | -
3-CH3-2-OXOBUTANOATE-OH-CH3-XFER-RXN | H2O + 3-Methyl-2-oxobutanoate + 5-10-Methylenetetrahydrofolate ⇌ Tetrahydrofolate + 2-Dehydropantoate | cytosol | 2.1.2.11 | pmz:HMPREF0659_A6837 | -
CoA:apo-[acyl-carrier-protein] pantetheinephosphotransferase | apo-ACP + CoA ⇌ Adenosine 3-5-bisphosphate + ACP | cytosol | 2.7.8.-, 2.7.8.7 | pmz:HMPREF0659_A5606 | -
ATP:pantothenate 4'-phosphotransferase | Pantetheine + ATP ⇌ Phosphopantetheine + ADP + H+ | cytosol | 2.7.1.33, 2.7.1.34 | pmz:HMPREF0659_A6904 | -
Pantetheine-Phosphate Adenylyltransferase | ATP + Phosphopantetheine → PPi + Dephospho-CoA | cytosol | 2.7.7.3 | pmz:HMPREF0659_A5058 | -
Dephospho-Coa Kinase | Dephospho-CoA + ATP → ADP + CoA + H+ | cytosol | 2.7.1.24 | pdt:Prede_1602 or pmz:HMPREF0659_A6028 | -
ATP:pantothenate 4'-phosphotransferase | ATP + PAN ⇌ ADP + H+ + 4-phosphopantothenate | cytosol | 2.7.1.33 | pmz:HMPREF0659_A6904 | -
(R)-4'-Phosphopantothenate:L-Cysteine Ligase | 4-phosphopantothenate + CTP + L-Cysteine → PPi + CMP + 2 H+ + (R)-4'-Phosphopantothenoyl-L-cysteine | cytosol | 6.3.2.5 | pmz:HMPREF0659_A5675 | -
N-[(R)-4'-Phosphopantothenoyl]-L-cysteine carboxy-lyase | (R)-4'-Phosphopantothenoyl-L-cysteine + H+ → Phosphopantetheine + CO2 | cytosol | 4.1.1.36 | pmz:HMPREF0659_A5675 | -
ATP:pantothenate 4'-phosphotransferase | N-Pantothenoylcysteine + ATP ⇌ ADP + H+ + (R)-4'-Phosphopantothenoyl-L-cysteine | cytosol | 2.7.1.33 | pmz:HMPREF0659_A6904 | -